Pathway: Carbon metabolism - Pollicipes pollicipes (gooseneck barnacle)
KEGG pathway ppoi01200
Organism: Pollicipes pollicipes (gooseneck barnacle) (Eukaryotes > Animals > other Arthropods > Crustaceans)
Derived from the reference map by orthology, which does not show that the pathway is active here.
Class: Pathway map

Carbon metabolism is the most basic aspect of life. This map presents an overall view of central carbon metabolism, where the number of carbons is shown for each compound denoted by a circle, excluding a cofactor (CoA, CoM, THF, or THMPT) that is replaced by an asterisk. The map contains carbon utilization pathways of glycolysis (map00010), pentose phosphate pathway (map00030), and citrate cycle (map00020), and six known carbon fixation pathways (map00710 and map00720) as well as some pathways of methane metabolism (map00680). The six carbon fixation pathways are: (1) reductive pentose phosphate cycle (Calvin cycle) in plants and cyanobacteria that perform oxygenic photosynthesis, (2) reductive citrate cycle in photosynthetic green sulfur bacteria and some chemolithoautotrophs, (3) 3-hydroxypropionate bi-cycle in photosynthetic green nonsulfur bacteria, two variants of 4-hydroxybutyrate pathways in Crenarchaeota called (4) hydroxypropionate-hydroxybutyrate cycle and (5) dicarboxylate-hydroxybutyrate cycle, and (6) reductive acetyl-CoA pathway in methanogenic bacteria.

## Glycolysis (Embden-Meyerhof pathway), glucose => pyruvate (module M00001, complete in this genome)
Step 1: alpha-D-Glucose => alpha-D-Glucose 6-phosphate. ATP + alpha-D-Glucose <=> ADP + alpha-D-Glucose 6-phosphate (R01786, EC 2.7.1.1). Catalysed by hexokinase: 119104196, 119114765. Alternatively: alpha-D-Glucose + ADP <=> alpha-D-Glucose 6-phosphate + AMP (R09085, EC 2.7.1.147). Catalysed by ADP-dependent glucokinase: 119098672, 119106101.
Step 2: alpha-D-Glucose 6-phosphate <=> D-Fructose 6-phosphate (R13199, EC 5.3.1.9). Catalysed by glucose-6-phosphate isomerase: Pgi (119105662).
Step 3: D-Fructose 6-phosphate => D-Fructose 1,6-bisphosphate. ATP + D-Fructose 6-phosphate <=> ADP + D-Fructose 1,6-bisphosphate (R00756, EC 2.7.1.11). Catalysed by 6-phosphofructokinase 1: Pfk (119103300).
Step 4: D-Fructose 1,6-bisphosphate <=> Glycerone phosphate + D-Glyceraldehyde 3-phosphate (R01068, EC 4.1.2.13). Catalysed by fructose-bisphosphate aldolase, class I: 119095848, 119095850, 119095876, 119112060.
Step 5: Glycerone phosphate <=> D-Glyceraldehyde 3-phosphate. D-Glyceraldehyde 3-phosphate <=> Glycerone phosphate (R01015, EC 5.3.1.1). Catalysed by triosephosphate isomerase (TIM): 119111937, 119112215.
Step 6: D-Glyceraldehyde 3-phosphate <=> 3-Phospho-D-glyceroyl phosphate. D-Glyceraldehyde 3-phosphate + Orthophosphate + NAD+ <=> 3-Phospho-D-glyceroyl phosphate + NADH + H+ (R01061, EC 1.2.1.12). Catalysed by glyceraldehyde 3-phosphate dehydrogenase (phosphorylating): 119096469, 119109151, 119109263.
Step 7: 3-Phospho-D-glyceroyl phosphate <=> 3-Phospho-D-glycerate. ATP + 3-Phospho-D-glycerate <=> ADP + 3-Phospho-D-glyceroyl phosphate (R01512, EC 2.7.2.3). Catalysed by phosphoglycerate kinase: 119091387, 119108485.
Step 8: 3-Phospho-D-glycerate <=> 2-Phospho-D-glycerate. 2-Phospho-D-glycerate <=> 3-Phospho-D-glycerate (R01518, EC 5.4.2.11). Catalysed by 2,3-bisphosphoglycerate-dependent phosphoglycerate mutase: 119089622.
Step 9: 2-Phospho-D-glycerate <=> Phosphoenolpyruvate. 2-Phospho-D-glycerate <=> Phosphoenolpyruvate + H2O (R00658, EC 4.2.1.11). Catalysed by enolase 1/2/3: 119110686, 119110726.
Step 10: Phosphoenolpyruvate => Pyruvate. ATP + Pyruvate <=> ADP + Phosphoenolpyruvate (R00200, EC 2.7.1.40). Catalysed by pyruvate kinase: 119096102, 119096103, 119113672, 119113674.

## Pentose phosphate pathway, oxidative phase, glucose-6P => ribulose-5P (module M00006, complete in this genome)
Step 1: beta-D-Glucose 6-phosphate => D-Glucono-1,5-lactone 6-phosphate. beta-D-Glucose 6-phosphate + NADP+ <=> D-Glucono-1,5-lactone 6-phosphate + NADPH + H+ (R02736, EC 1.1.1.363, 1.1.1.49). Catalysed by glucose-6-phosphate 1-dehydrogenase: 119091243, 119107215, 119108192. Alternatively: beta-D-Glucose 6-phosphate + NAD+ <=> D-Glucono-1,5-lactone 6-phosphate + NADH + H+ (R10907, EC 1.1.1.363). Catalysed by glucose-6-phosphate 1-dehydrogenase: 119091243, 119107215, 119108192.
Step 2: D-Glucono-1,5-lactone 6-phosphate => 6-Phospho-D-gluconate. D-Glucono-1,5-lactone 6-phosphate + H2O <=> 6-Phospho-D-gluconate (R02035, EC 3.1.1.31). Catalysed by 6-phosphogluconolactonase: Pgls (119099871).
Step 3: 6-Phospho-D-gluconate => D-Ribulose 5-phosphate. 6-Phospho-D-gluconate + NADP+ <=> D-Ribulose 5-phosphate + CO2 + NADPH + H+ (R01528, EC 1.1.1.44). Catalysed by 6-phosphogluconate dehydrogenase: Pgd (119114914). Alternatively: 6-Phospho-D-gluconate + NAD+ <=> D-Ribulose 5-phosphate + CO2 + NADH + H+ (R10221, EC 1.1.1.343). Catalysed by 6-phosphogluconate dehydrogenase: Pgd.

## Citrate cycle, first carbon oxidation, oxaloacetate => 2-oxoglutarate (module M00010, complete in this genome)
Step 1: Oxaloacetate + Acetyl-CoA <=> Citrate. Citrate + CoA <=> Acetyl-CoA + H2O + Oxaloacetate (R00351, EC 2.3.3.1). Catalysed by citrate synthase: 119105769, 119105829.
Step 2: Citrate => Isocitrate. Citrate <=> cis-Aconitate + H2O (R01325, EC 4.2.1.3). Catalysed by aconitate hydratase: 119089370, 119111913, 119113732. Then: Isocitrate <=> cis-Aconitate + H2O (R01900, EC 4.2.1.3). Catalysed by aconitate hydratase: 119089370, 119111913, 119113732. Alternatively: Citrate <=> Isocitrate (R01324, EC 4.2.1.3). Catalysed by aconitate hydratase: 119089370, 119111913, 119113732.
Step 3: Isocitrate => 2-Oxoglutarate. Isocitrate + NADP+ <=> Oxalosuccinate + NADPH + H+ (R01899, EC 1.1.1.42). Catalysed by isocitrate dehydrogenase: 119099900, 119108486. Then: Oxalosuccinate <=> 2-Oxoglutarate + CO2 (R00268, EC 1.1.1.42). Catalysed by isocitrate dehydrogenase: 119099900, 119108486. Alternatively: Isocitrate + NADP+ <=> 2-Oxoglutarate + CO2 + NADPH + H+ (R00267, EC 1.1.1.42). Catalysed by isocitrate dehydrogenase: 119099900, 119108486. Alternatively: Isocitrate + NAD+ <=> 2-Oxoglutarate + CO2 + NADH + H+ (R00709, EC 1.1.1.41). Catalysed by isocitrate dehydrogenase (NAD+): 119103710, 119103919, 119110576, 119112294, 119112999.

## Glycine cleavage system (module M00621, complete in this genome)
Step 1: Glycine + Lipoylprotein <=> [Protein]-S8-aminomethyldihydrolipoyllysine + CO2 (R03425, EC 1.4.4.2). Catalysed by glycine cleavage system P protein (glycine dehydrogenase): 119112217.
Step 2: [Protein]-S8-aminomethyldihydrolipoyllysine + Tetrahydrofolate <=> Dihydrolipoylprotein + 5,10-Methylenetetrahydrofolate + Ammonia (R04125, EC 2.1.2.10). Catalysed by glycine cleavage system T protein (aminomethyltransferase): 119109116.
Step 3: Dihydrolipoylprotein => Lipoylprotein. Dihydrolipoylprotein + NAD+ <=> Lipoylprotein + NADH + H+ (R03815, EC 1.8.1.4). Catalysed by dihydrolipoyl dehydrogenase: 119089734.
Step 4: From the substrate of step 2: Glycine + Tetrahydrofolate => Ammonia + 5,10-Methylenetetrahydrofolate. Glycine + Tetrahydrofolate + NAD+ <=> 5,10-Methylenetetrahydrofolate + Ammonia + CO2 + NADH + H+ (R01221, EC 1.4.1.27). Catalysed by glycine cleavage system P protein (glycine dehydrogenase): 119112217; dihydrolipoyl dehydrogenase: 119089734; glycine cleavage system T protein (aminomethyltransferase): 119109116; glycine cleavage system H protein: 119089365, 119090504.

## Serine biosynthesis, glycerate-3P => serine (module M00020, complete in this genome)
Step 1: 3-Phospho-D-glycerate => 3-Phosphonooxypyruvate. 3-Phospho-D-glycerate + NAD+ <=> 3-Phosphonooxypyruvate + NADH + H+ (R01513, EC 1.1.1.95). Catalysed by D-3-phosphoglycerate dehydrogenase / 2-oxoglutarate reductase: 119096376.
Step 2: 3-Phosphonooxypyruvate => O-Phospho-L-serine. O-Phospho-L-serine + 2-Oxoglutarate <=> 3-Phosphonooxypyruvate + L-Glutamate (R04173, EC 2.6.1.52). Catalysed by phosphoserine aminotransferase: 119112258.
Step 3: O-Phospho-L-serine => L-Serine. O-Phospho-L-serine + H2O <=> L-Serine + Orthophosphate (R00582, EC 3.1.3.3). Catalysed by phosphoserine phosphatase: 119110305, 119110311.

## Propanoyl-CoA metabolism, propanoyl-CoA => succinyl-CoA (module M00741, complete in this genome)
Step 1: Propanoyl-CoA => (S)-Methylmalonyl-CoA. ATP + Propanoyl-CoA + HCO3- <=> ADP + Orthophosphate + (S)-Methylmalonyl-CoA (R01859, EC 6.4.1.3). Catalysed by propionyl-CoA carboxylase alpha subunit: 119096249, 119096250, 119097097; propionyl-CoA carboxylase beta subunit: 119109166, 119109856.
Step 2: (S)-Methylmalonyl-CoA => (R)-Methylmalonyl-CoA. (R)-Methylmalonyl-CoA <=> (S)-Methylmalonyl-CoA (R02765, EC 5.1.99.1). Catalysed by methylmalonyl-CoA/ethylmalonyl-CoA epimerase: 119090436, 119090529.
Step 3: (R)-Methylmalonyl-CoA <=> Succinyl-CoA (R00833, EC 5.4.99.2). Catalysed by methylmalonyl-CoA mutase: 119109687, 119110183, 119110627.

## Pentose phosphate pathway (Pentose phosphate cycle) (module M00004, partly present)
Step 1: beta-D-Glucose 6-phosphate => D-Glucono-1,5-lactone 6-phosphate. Reaction R02736 (119091243, 119107215, 119108192), as in step 1 of module M00006. Alternatively: Reaction R10907 (119091243, 119107215, 119108192), as in step 1 of module M00006.
Step 2: D-Glucono-1,5-lactone 6-phosphate => 6-Phospho-D-gluconate. Reaction R02035 (Pgls), as in step 2 of module M00006.
Step 3: 6-Phospho-D-gluconate => D-Ribulose 5-phosphate. Reaction R01528 (Pgd), as in step 3 of module M00006. Alternatively: Reaction R10221 (Pgd), as in step 3 of module M00006.
Step 4: D-Ribulose 5-phosphate <=> D-Xylulose 5-phosphate (R01529, EC 5.1.3.1). Catalysed by ribulose-phosphate 3-epimerase: 119098686, 119098764.
Step 5: From the product of step 3: D-Ribulose 5-phosphate <=> D-Ribose 5-phosphate. Reaction R01056. No gene is listed for this step.
Step 6: D-Ribose 5-phosphate + D-Xylulose 5-phosphate <=> Sedoheptulose 7-phosphate + D-Glyceraldehyde 3-phosphate. Sedoheptulose 7-phosphate + D-Glyceraldehyde 3-phosphate <=> D-Ribose 5-phosphate + D-Xylulose 5-phosphate (R01641, EC 2.2.1.1). Catalysed by transketolase: 119098468.
Step 7: Sedoheptulose 7-phosphate + D-Glyceraldehyde 3-phosphate <=> D-Erythrose 4-phosphate + D-Fructose 6-phosphate (R08575, EC 2.2.1.2). Catalysed by transaldolase: Taldo (119107740), 119108266.
Step 8: D-Erythrose 4-phosphate + D-Xylulose 5-phosphate <=> D-Fructose 6-phosphate + D-Glyceraldehyde 3-phosphate. D-Fructose 6-phosphate + D-Glyceraldehyde 3-phosphate <=> D-Erythrose 4-phosphate + D-Xylulose 5-phosphate (R01067, EC 2.2.1.1). Catalysed by transketolase: 119098468.
Step 9: D-Fructose 6-phosphate <=> alpha-D-Glucose 6-phosphate. Reaction R13199 (Pgi), as in step 2 of module M00001.
Step 10: alpha-D-Glucose 6-phosphate <=> beta-D-Glucose 6-phosphate (R02739, EC 5.3.1.9). Catalysed by glucose-6-phosphate isomerase: Pgi.

## Reductive pentose phosphate cycle (Calvin cycle) (module M00165, partly present)
Step 1: CO2 + D-Ribulose 1,5-bisphosphate => 3-Phospho-D-glycerate. Reaction R00024. No gene is listed for this step.
Step 2: 3-Phospho-D-glycerate <=> 3-Phospho-D-glyceroyl phosphate. Reaction R01512 (119091387, 119108485), as in step 7 of module M00001.
Step 3: 3-Phospho-D-glyceroyl phosphate <=> D-Glyceraldehyde 3-phosphate. Reaction R01061 (119096469, 119109151, 119109263), as in step 6 of module M00001.
Step 4: D-Glyceraldehyde 3-phosphate <=> Glycerone phosphate. Reaction R01015 (119111937, 119112215), as in step 5 of module M00001.
Step 5: D-Glyceraldehyde 3-phosphate + Glycerone phosphate <=> D-Fructose 1,6-bisphosphate. Reaction R01068 (119095848, 119095850, 119095876, 119112060), as in step 4 of module M00001.
Step 6: D-Fructose 1,6-bisphosphate => D-Fructose 6-phosphate. D-Fructose 1,6-bisphosphate + H2O <=> D-Fructose 6-phosphate + Orthophosphate (R00762, EC 3.1.3.11). Catalysed by fructose-1,6-bisphosphatase I: fbp (119099939).
Step 7: D-Fructose 6-phosphate + D-Glyceraldehyde 3-phosphate <=> D-Erythrose 4-phosphate + D-Xylulose 5-phosphate. Reaction R01067 (119098468), as in step 8 of module M00004.
Step 8: D-Erythrose 4-phosphate + Glycerone phosphate => Sedoheptulose 1,7-bisphosphate. Sedoheptulose 1,7-bisphosphate <=> Glycerone phosphate + D-Erythrose 4-phosphate (R01829, EC 4.1.2.13). Catalysed by fructose-bisphosphate aldolase, class I: 119095848, 119095850, 119095876, 119112060.
Step 9: From the product of step 7: D-Erythrose 4-phosphate + D-Fructose 6-phosphate <=> Sedoheptulose 7-phosphate + D-Glyceraldehyde 3-phosphate. Reaction R08575 (Taldo, 119108266), as in step 7 of module M00004.
Step 10: From the product of step 8: Sedoheptulose 1,7-bisphosphate => Sedoheptulose 7-phosphate. Reaction R01845. No gene is listed for this step.
Step 11: Sedoheptulose 7-phosphate + D-Glyceraldehyde 3-phosphate <=> D-Ribose 5-phosphate + D-Xylulose 5-phosphate. Reaction R01641 (119098468), as in step 6 of module M00004.
Step 12: D-Ribose 5-phosphate <=> D-Ribulose 5-phosphate. Reaction R01056. No gene is listed for this step.
Step 13: From the product of step 11: D-Xylulose 5-phosphate <=> D-Ribulose 5-phosphate. Reaction R01529 (119098686, 119098764), as in step 4 of module M00004.
Step 14: D-Ribulose 5-phosphate => D-Ribulose 1,5-bisphosphate. Reaction R01523. No gene is listed for this step.

## Citrate cycle (TCA cycle, Krebs cycle) (module M00009, partly present)
Step 1: Acetyl-CoA + Oxaloacetate <=> Citrate. Reaction R00351 (119105769, 119105829), as in step 1 of module M00010.
Step 2: Citrate => Isocitrate. Reaction R01325 (119089370, 119111913, 119113732), as in step 2 of module M00010. Then: Reaction R01900 (119089370, 119111913, 119113732), as in step 2 of module M00010. Alternatively: Reaction R01324 (119089370, 119111913, 119113732), as in step 2 of module M00010.
Step 3: Isocitrate => 2-Oxoglutarate. Reaction R01899 (119099900, 119108486), as in step 3 of module M00010. Then: Reaction R00268 (119099900, 119108486), as in step 3 of module M00010. Alternatively: Reaction R00267 (119099900, 119108486), as in step 3 of module M00010. Alternatively: Reaction R00709 (119103710, 119103919, 119110576, 119112294, 119112999), as in step 3 of module M00010.
Step 4: 2-Oxoglutarate + Enzyme N6-(lipoyl)lysine => [Dihydrolipoyllysine-residue succinyltransferase] S-succinyldihydrolipoyllysine. 2-Oxoglutarate + Thiamin diphosphate <=> 3-Carboxy-1-hydroxypropyl-ThPP + CO2 (R00621, EC 1.2.4.2). Catalysed by 2-oxoglutarate dehydrogenase E1 component: 119103343, 119104453. Then: 3-Carboxy-1-hydroxypropyl-ThPP + Enzyme N6-(lipoyl)lysine <=> [Dihydrolipoyllysine-residue succinyltransferase] S-succinyldihydrolipoyllysine + Thiamin diphosphate (R03316, EC 1.2.4.2). Catalysed by 2-oxoglutarate dehydrogenase E1 component: 119103343, 119104453. Alternatively: 2-Oxoglutarate + Enzyme N6-(lipoyl)lysine <=> [Dihydrolipoyllysine-residue succinyltransferase] S-succinyldihydrolipoyllysine + CO2 (R01700, EC 1.2.4.2). Catalysed by 2-oxoglutarate dehydrogenase E1 component: 119103343, 119104453.
Step 5: [Dihydrolipoyllysine-residue succinyltransferase] S-succinyldihydrolipoyllysine => Succinyl-CoA + Enzyme N6-(dihydrolipoyl)lysine. Succinyl-CoA + Enzyme N6-(dihydrolipoyl)lysine <=> CoA + [Dihydrolipoyllysine-residue succinyltransferase] S-succinyldihydrolipoyllysine (R02570, EC 2.3.1.61). Catalysed by 2-oxoglutarate dehydrogenase E2 component (dihydrolipoamide succinyltransferase): 119093247, 119110180.
Step 6: Enzyme N6-(dihydrolipoyl)lysine => Enzyme N6-(lipoyl)lysine. Enzyme N6-(dihydrolipoyl)lysine + NAD+ <=> Enzyme N6-(lipoyl)lysine + NADH + H+ (R07618, EC 1.8.1.4). Catalysed by dihydrolipoyl dehydrogenase: 119089734.
Step 7: Succinyl-CoA <=> Succinate. GTP + Succinate + CoA <=> GDP + Orthophosphate + Succinyl-CoA (R00432, EC 6.2.1.4). Catalysed by succinyl-CoA synthetase alpha subunit: 119104342; succinyl-CoA synthetase beta subunit: ScsbetaA (119097466), ScsbetaG (119107900). Alternatively: ITP + Succinate + CoA <=> IDP + Orthophosphate + Succinyl-CoA (R00727, EC 6.2.1.4). Catalysed by succinyl-CoA synthetase alpha subunit: 119104342; succinyl-CoA synthetase beta subunit: ScsbetaA, ScsbetaG.
Step 8: Succinate <=> Fumarate. Quinone + Succinate <=> Hydroquinone + Fumarate (R02164, EC 1.3.5.1). Catalysed by succinate dehydrogenase (ubiquinone) flavoprotein subunit: 119100959, 119101088; succinate dehydrogenase (ubiquinone) iron-sulfur subunit: SdhB (119096229); succinate dehydrogenase (ubiquinone) membrane anchor subunit: SdhD (119093988).
Step 9: Fumarate <=> (S)-Malate. (S)-Malate <=> Fumarate + H2O (R01082, EC 4.2.1.2). Catalysed by fumarate hydratase, class II: 119109444.
Step 10: (S)-Malate <=> Oxaloacetate. (S)-Malate + NAD+ <=> Oxaloacetate + NADH + H+ (R00342, EC 1.1.1.37). Catalysed by malate dehydrogenase: 119099970, 119100714, 119100716; malate dehydrogenase: Mdh2 (119110232).

## Photorespiration (module M00532, partly present)
Step 1: D-Ribulose 1,5-bisphosphate => 2-Phosphoglycolate + 3-Phospho-D-glycerate. Reaction R03140. No gene is listed for this step.
Step 2: 2-Phosphoglycolate => Glycolate. 2-Phosphoglycolate + H2O <=> Glycolate + Orthophosphate (R01334, EC 3.1.3.18). Catalysed by phosphoglycolate phosphatase: 119091680, 119092026.
Step 3: Glycolate + Oxygen <=> Glyoxylate + Hydrogen peroxide (R00475, EC 1.1.3.15). Catalysed by (S)-2-hydroxy-acid oxidase: 119109542, 119109543, 119109594, 119109595, 119109596, 119109886, 119110737.
Step 4: Hydrogen peroxide => Oxygen. 2 Hydrogen peroxide <=> Oxygen + 2 H2O (R00009, EC 1.11.1.6). Catalysed by catalase: 119107066, 119107504.
Step 5: From the product of step 3: Glyoxylate + L-Glutamate => 2-Oxoglutarate + Glycine. Glycine + 2-Oxoglutarate <=> Glyoxylate + L-Glutamate (R00372, EC 2.6.1.44). Catalysed by alanine-glyoxylate transaminase / (R)-3-amino-2-methylpropionate-pyruvate transaminase: 119099417; alanine-glyoxylate transaminase / serine-glyoxylate transaminase / serine-pyruvate transaminase: 119089539, 119114901.
  Alternative to step 5: Glyoxylate => Glycine. L-Alanine + Glyoxylate <=> Pyruvate + Glycine (R00369, EC 2.6.1.44). Catalysed by alanine-glyoxylate transaminase / (R)-3-amino-2-methylpropionate-pyruvate transaminase: 119099417; alanine-glyoxylate transaminase / serine-glyoxylate transaminase / serine-pyruvate transaminase: 119089539, 119114901.
Step 6: Glycine => L-Serine. 5,10-Methylenetetrahydrofolate + Glycine + H2O <=> Tetrahydrofolate + L-Serine (R00945, EC 2.1.2.1). Catalysed by glycine hydroxymethyltransferase: 119095392, 119095400, 119102210, 119102641.
Step 7: L-Serine + Glyoxylate <=> Hydroxypyruvate + Glycine (R00588, EC 2.6.1.45). Catalysed by alanine-glyoxylate transaminase / serine-glyoxylate transaminase / serine-pyruvate transaminase: 119089539, 119114901.
Step 8: Hydroxypyruvate => D-Glycerate. Reaction R01388 or R01392. No gene is listed for this step.
Step 9: D-Glycerate => 3-Phospho-D-glycerate. Reaction R01514. No gene is listed for this step.
Step 10: From the product of step 7: Glycine => Ammonia. Reaction R01221 (119112217, 119089734, 119109116, 119089365, 119090504), as in step 4 of module M00621.

## Malonate semialdehyde pathway, propanoyl-CoA => acetyl-CoA (module M00013, partly present)
Step 1: Propanoyl-CoA => Propenoyl-CoA. Electron-transferring flavoprotein + Propanoyl-CoA <=> Reduced electron-transferring flavoprotein + Propenoyl-CoA (R04432, EC 1.3.8.1). Catalysed by butyryl-CoA dehydrogenase: Arc42 (119098731). Alternatively: Propanoyl-CoA + Oxygen <=> Propenoyl-CoA + Hydrogen peroxide (R12356, EC 1.3.3.6). Catalysed by acyl-CoA oxidase: 119091994, ACOX1 (119103556), 119112728.
Step 2: Propenoyl-CoA => 3-Hydroxypropionyl-CoA. 3-Hydroxypropionyl-CoA <=> Propenoyl-CoA + H2O (R03045, EC 4.2.1.17). Catalysed by enoyl-CoA hydratase: 119092423, 119095333, 119095334, 119096091, 119107045.
Step 3: 3-Hydroxypropionyl-CoA => 3-Hydroxypropanoate. 3-Hydroxypropanoate + CoA <=> 3-Hydroxypropionyl-CoA + H2O (R03158, EC 3.1.2.4). Catalysed by 3-hydroxyisobutyryl-CoA hydrolase: 119090683, 119093059.
Step 4: 3-Hydroxypropanoate => 3-Oxopropanoate. Reaction R01608. No gene is listed for this step.
Step 5: 3-Oxopropanoate => Acetyl-CoA. 3-Oxopropanoate + CoA + NAD+ <=> Acetyl-CoA + CO2 + NADH + H+ (R00705, EC 1.2.1.18, 1.2.1.27). Catalysed by malonate-semialdehyde dehydrogenase (acetylating) / methylmalonate-semialdehyde dehydrogenase: 119093224, 119093358. Alternatively: 3-Oxopropanoate + CoA + NADP+ <=> Acetyl-CoA + CO2 + NADPH + H+ (R00706, EC 1.2.1.18). Catalysed by malonate-semialdehyde dehydrogenase (acetylating) / methylmalonate-semialdehyde dehydrogenase: 119093224, 119093358.

## Further reactions
  Crotonoyl-CoA <=> (S)-3-Hydroxybutanoyl-CoA. (S)-3-Hydroxybutanoyl-CoA <=> Crotonoyl-CoA + H2O (R03026, EC 4.2.1.17). Catalysed by enoyl-CoA hydratase: 119092423, 119095333, 119095334, 119096091, 119107045.
  Acetoacetyl-CoA <=> Acetyl-CoA. 2 Acetyl-CoA <=> CoA + Acetoacetyl-CoA (R00238, EC 2.3.1.9). Catalysed by acetyl-CoA C-acetyltransferase: Acat2 (119103267), 119103394, 119103395.
  (2S)-Ethylmalonyl-CoA <=> (2R)-Ethylmalonyl-CoA (R09979, EC 5.1.99.1). Catalysed by methylmalonyl-CoA/ethylmalonyl-CoA epimerase: 119090436, 119090529.
  Pyruvate => Oxaloacetate. ATP + Pyruvate + HCO3- <=> ADP + Orthophosphate + Oxaloacetate (R00344, EC 6.4.1.1). Catalysed by pyruvate carboxylase: 119107244, 119108265, 119108271.
  D-Glycerate => 2-Phospho-D-glycerate. D-Glycerate + ATP <=> 2-Phospho-D-glycerate + ADP (R08572, EC 2.7.1.165). Catalysed by glycerate 2-kinase: 119106037.
  Oxaloacetate <=> L-Aspartate. L-Aspartate + 2-Oxoglutarate <=> Oxaloacetate + L-Glutamate (R00355, EC 2.6.1.1). Catalysed by aspartate aminotransferase, cytoplasmic: 119089504, 119089506; aspartate aminotransferase, mitochondrial: 119093709.
  Pyruvate <=> L-Alanine. L-Alanine + 2-Oxoglutarate <=> Pyruvate + L-Glutamate (R00258, EC 2.6.1.2). Catalysed by alanine transaminase: 119098624.
  Acetate => Acetyl-CoA. ATP + Acetate + CoA <=> AMP + Diphosphate + Acetyl-CoA (R00235, EC 6.2.1.1). Catalysed by acetyl-CoA synthetase: 119099256, 119103660, 119103671, 119105811.
  (S)-Malate <=> Pyruvate + CO2. (S)-Malate + NADP+ <=> Pyruvate + CO2 + NADPH + H+ (R00216, EC 1.1.1.40). Catalysed by malate dehydrogenase (oxaloacetate-decarboxylating)(NADP+): 119100920, 119102581.
  D-Ribose 5-phosphate <=> 5-Phospho-alpha-D-ribose 1-diphosphate. ATP + D-Ribose 5-phosphate <=> AMP + 5-Phospho-alpha-D-ribose 1-diphosphate (R01049, EC 2.7.6.1). Catalysed by ribose-phosphate pyrophosphokinase: 119097037, 119097098.
  2-Oxoglutarate <=> L-Glutamate. L-Glutamate + NADP+ + H2O <=> 2-Oxoglutarate + Ammonia + NADPH + H+ (R00248, EC 1.4.1.3). Catalysed by glutamate dehydrogenase (NAD(P)+): Gdh (119104473).
  Pyruvate => Acetyl-CoA. Pyruvate + CoA + NAD+ <=> Acetyl-CoA + CO2 + NADH + H+ (R00209, EC 1.2.1.104). Catalysed by pyruvate dehydrogenase E1 component subunit alpha: 119103526, 119107366; pyruvate dehydrogenase E1 component subunit beta: 119110877, 119110883; dihydrolipoyl dehydrogenase: 119089734; pyruvate dehydrogenase E2 component (dihydrolipoyllysine-residue acetyltransferase): muc (119091854).
  Butanoyl-CoA => Crotonoyl-CoA. Butanoyl-CoA + FAD <=> FADH2 + Crotonoyl-CoA (R01175, EC 1.3.3.6, 1.3.8.1). Catalysed by acyl-CoA oxidase: 119091994, ACOX1, 119112728; butyryl-CoA dehydrogenase: Arc42.
  2-Oxoglutarate => Succinyl-CoA. 2-Oxoglutarate + CoA + NAD+ <=> Succinyl-CoA + CO2 + NADH + H+ (R08549, EC 1.2.1.105). Catalysed by 2-oxoglutarate dehydrogenase E1 component: 119103343, 119104453; dihydrolipoyl dehydrogenase: 119089734; 2-oxoglutarate dehydrogenase E2 component (dihydrolipoamide succinyltransferase): 119093247, 119110180.
  alpha-D-Glucose 6-phosphate <=> beta-D-Fructose 6-phosphate (R02740, EC 5.3.1.9). Catalysed by glucose-6-phosphate isomerase: Pgi.
  L-Serine => Ammonia + Pyruvate. L-Serine <=> Pyruvate + Ammonia (R00220, EC 4.3.1.17, 4.3.1.19). Catalysed by threonine dehydratase: 119102533, 119103290; L-serine/L-threonine ammonia-lyase: 119111384, 119111389.
  Formaldehyde => Formate. S-Formylglutathione + H2O <=> Formate + Glutathione (R00527, EC 3.1.2.12). Catalysed by S-formylglutathione hydrolase: 119102536, 119102537.
  Formaldehyde => Formate. S-(Hydroxymethyl)glutathione + NAD+ <=> S-Formylglutathione + NADH + H+ (R06983, EC 1.1.1.284). Catalysed by S-(hydroxymethyl)glutathione dehydrogenase / alcohol dehydrogenase: Fdh (119110272).
  D-Glucono-1,5-lactone => D-Gluconic acid. D-Glucono-1,5-lactone + H2O <=> D-Gluconic acid (R01519, EC 3.1.1.17). Catalysed by gluconolactonase: 119096486, 119110544.

## Modules complete in this genome
  Serine biosynthesis, glycerate-3P => serine (M00020)
  Citrate cycle, first carbon oxidation, oxaloacetate => 2-oxoglutarate (M00010)
  Glycolysis, core module involving three-carbon compounds (M00002)
  PRPP biosynthesis, ribose-5P => PRPP (M00005)
  Pentose phosphate pathway, oxidative phase, glucose-6P => ribulose-5P (M00006)
  Glycolysis (Embden-Meyerhof pathway), glucose => pyruvate (M00001)
  Propanoyl-CoA metabolism, propanoyl-CoA => succinyl-CoA (M00741)
  Glycine cleavage system (M00621)
  Pyruvate oxidation, pyruvate => acetyl-CoA (M00307)
